Folate Metabolism in an organism or community that the file does not name
Subsystem of SRR9274651.asm1 (Gibbons-Lab/2021_microbiome_course_data), a genome-scale metabolic model of an organism or community that the file does not name. It holds 13 reactions and 11 genes.
The model file names no subsystems; reactions are grouped by the subsystem or pathway that their identifiers have in BiGG, VMH, KEGG or MetaCyc, so a group may be only a fragment of its pathway.

1. Folate reductase, EC 1.5.1.3
   Folate + NADPH + H+ -> 7,8-Dihydrofolate + NADP+  (cytosol)
   Genes: k141_7_2

2. Formate-tetrahydrofolate ligase, EC 6.3.4.3
   ATP + Formate + 5,6,7,8-Tetrahydrofolate -> 10-Formyltetrahydrofolate + ADP + Phosphate  (cytosol)
   Genes: k141_12_286 or k141_1_298

3. Methenyltetrahydrofolate cyclohydrolase, EC 1.5.1.15, 3.5.4.9
   H2O + 5,10-Methenyltetrahydrofolate <-> 10-Formyltetrahydrofolate + H+  (cytosol)
   Genes: k141_12_286 or k141_1_298

4. Glycine Cleavage System, EC 1.4.4.2, 1.8.1.4, 2.1.2.10
   Glycine + NAD+ + 5,6,7,8-Tetrahydrofolate -> CO2 + 5,10-Methylenetetrahydrofolate + NADH + Ammonium  (cytosol)
   Genes: k141_4_16 or (k141_16_61 and k141_4_16)

5. Methylenetetrahydrofolate dehydrogenase (NADP), EC 1.5.1.5
   5,10-Methylenetetrahydrofolate + NADP+ <-> 5,10-Methenyltetrahydrofolate + NADPH  (cytosol)
   Genes: k141_12_286 or k141_1_298

6. Methenyltetrahydrofolate cyclohydrolase, EC 1.5.1.15, 3.5.4.9
   H2O + 5,10-Methenyltetrahydrofolate -> 10-Formyltetrahydrofolate + H+  (cytosol)
   Genes: k141_12_286

7. Tetrahydrofolate aminomethyltransferase, EC 2.1.2.10
   H2O + 5,10-Methenyltetrahydrofolate -> 5-Formyltetrahydrofolate + H+  (cytosol)
   Genes: k141_16_6

8. 5 formethyltetrahydrofolate cyclo ligase, EC 6.3.3.2
   5-Formyltetrahydrofolate + ATP -> ADP + 5,10-Methenyltetrahydrofolate + Phosphate  (cytosol)
   Genes: k141_1_417

9. Methylenetetrahydrofolate dehydrogenase  NAD, EC 1.5.1.15
   5,10-Methylenetetrahydrofolate + NAD+ -> 5,10-Methenyltetrahydrofolate + NADH  (cytosol)
   Genes: k141_12_286

10. 5,10-methylenetetrahydrofolate reductase (NADH), EC 1.5.1.20
   2 H+ + 5,10-Methylenetetrahydrofolate + NADH -> 5-Methyltetrahydrofolate + NAD+  (cytosol)
   Genes: k141_12_137

11. 5 10 methylenetetrahydrofolatereductase  NADPH, EC 1.5.1.20
   2 H+ + 5,10-Methylenetetrahydrofolate + NADPH -> 5-Methyltetrahydrofolate + NADP+  (cytosol)
   Genes: k141_12_137

12. 2-amino-4-hydroxy-6-hydroxymethyldihydropteridine diphosphokinase
   2 Amino 4 hydroxy 6 hydroxymethyl 7 8 dihydropteridine + ATP -> 2 Amino 4 hydroxy 6 hydroxymethyl 7 8 dihydropteridine diphosphate + AMP + H+  (cytosol)
   Genes: k141_11_284 or k141_11_286

13. Dihydropteroate synthase, EC 2.5.1.15
   2 Amino 4 hydroxy 6 hydroxymethyl 7 8 dihydropteridine diphosphate + 4-Aminobenzoate -> Dihydropteroate + Diphosphate  (cytosol)
   Genes: k141_11_285

Genes: k141_11_285, k141_7_2, k141_1_417, k141_12_286, k141_1_298, k141_4_16, k141_16_61, k141_11_284, k141_11_286, k141_12_137, k141_16_6